One subsystem of LC1_DRAFT (liandut/iAL1080_ModelQCer), a genome-scale metabolic model of an organism or community that the file does not name: 11 reactions and 12 genes.
The model file names no subsystems; reactions are grouped by the subsystem or pathway that their identifiers have in BiGG, VMH, KEGG or MetaCyc, so a group may be only a fragment of its pathway.

1. Methylcrotonoyl-CoA carboxylase, EC 6.4.1.4
   3-Methylbut-2-enoyl-CoA + ATP + Bicarbonate → 3-Methylglutaconyl-CoA + ADP + H+ + Phosphate  (cytosol)
   Genes: EHJ91452_1 and EHJ91454_1

2. Methylglutaconyl-CoA hydratase, EC 4.2.1.18
   3-Methylglutaconyl-CoA + H2O ⇌ Hydroxymethylglutaryl CoA  (cytosol)
   Genes: EHJ91453_1

3. 2-oxoisovalerate dehydrogenase (acylating; 4-methyl-2-oxopentaoate), EC 1.2.1.25
   4-Methyl-2-oxopentanoate + CoA + NAD+ ⇌ CO2 + Isovaleryl-CoA + NADH  (cytosol)
   Genes: EHJ93750_1

4. 2-oxoisovalerate dehydrogenase (acylating; 3-methyl-2-oxobutanoate), EC 1.2.1.25
   3-Methyl-2-oxobutanoate + CoA + NAD+ → CO2 + Isobutyryl-CoA + NADH  (cytosol)
   Genes: EHJ93750_1

5. R02661
   FAD + Isobutyryl-CoA ⇌ 2-Methylprop-2-enoyl-CoA + FADH2  (cytosol)

6. 3-hydroxyacyl-CoA dehydratase (3-hydroxyisobutyryl-CoA) (mitochondria), EC 4.2.1.17
   2-Methylprop-2-enoyl-CoA + H2O → (S)-3-Hydroxyisobutyryl-CoA  (cytosol)
   Genes: EHJ91463_1

7. 2-oxoisovalerate dehydrogenase (acylating; 3-methyl-2-oxopentanoate), EC 1.2.1.25
   (S)-3-Methyl-2-oxopentanoate + CoA + NAD+ → 2-Methylbutanoyl-CoA + CO2 + NADH  (cytosol)
   Genes: EHJ93750_1

8. 2-oxoisovalerate dehydrogenase (acylating; 3-methyl-2-oxopentanoate), EC 1.3.99.3
   2-Methylbutanoyl-CoA + FAD → Trans-2-Methylbut-2-enoyl-CoA + FADH2  (cytosol)

9. 2 Methylprop 2 enoyl CoA  2 Methylbut 2 enoyl CoA, EC 4.2.1.17
   Trans-2-Methylbut-2-enoyl-CoA + H2O → (S)-3-Hydroxy-2-methylbutyryl-CoA  (cytosol)
   Genes: EHJ91463_1 or EHJ93246_1

10. 3 hydroxyacyl CoA dehydrogenase  2 Methylacetoacetyl CoA, EC 1.1.1.178, 1.1.1.35
   (S)-3-Hydroxy-2-methylbutyryl-CoA + NAD+ ⇌ 2-Methyl-3-acetoacetyl-CoA + H+ + NADH  (cytosol)
   Genes: EHJ93844_1 or EHJ94680_1

11. 2-Methylacetyl-CoA thiolase, EC 2.3.1.16, 2.3.1.9
   2-Methyl-3-acetoacetyl-CoA + CoA → Acetyl-CoA + Propanoyl-CoA  (cytosol)
   Genes: EHJ92212_1 or EHJ92250_1 or EHJ93968_1 or EHJ93969_1

Subsystem: Valine, leucine and isoleucine degradation